One subsystem of Path2Models BMID000000140947, a genome-scale metabolic model of Francisella tularensis subsp. mediasiatica (strain FSC147): 16 reactions and 10 genes.
The model assigns no subsystems; reactions are grouped by the KEGG pathway of their KEGG reaction, so a group may be only a fragment of its pathway. Arrows are two-way because the pipeline did not curate directions.

1. Biotinyl-5'-AMP:apo-[carboxylase] ligase (AMP-forming), EC 6.3.4.10, 6.3.4.11, 6.3.4.15, 6.3.4.9
   H(+) + AMP + Holo-[carboxylase] ⇌ biotinyl-5'-AMP + Apo-[carboxylase]  (intracellular)
   Genes: FTM_1426
   KEGG R05145

2. biotin:CoA ligase (AMP-forming), EC 6.2.1.11, 6.3.4.10, 6.3.4.11, 6.3.4.15, 6.3.4.9
   H(+) + ATP + biotin ⇌ diphosphate(3-) + biotinyl-5'-AMP  (intracellular)
   Genes: FTM_1426
   KEGG R01074

3. 7,8-Diaminononanoate:carbon-dioxide cyclo-ligase, EC 6.3.3.3
   3 H(+) + dethiobiotin(1-) + ADP + phosphate ⇌ 7,8-diaminononanoate cation + CO(2) + ATP  (intracellular)
   Genes: FTM_0852
   KEGG R03182

4. 6-Carboxyhexanoyl-CoA:L-alanine C-carboxyhexanoyltransferase (decarboxylating), EC 2.3.1.47
   H(+) + L-alanine zwitterion + pimeloyl-CoA(5-) ⇌ 8-amino-7-oxononanoic acid zwitterion + CoA + CO(2)  (intracellular)
   Genes: FTM_0854
   KEGG R03210

5. S-Adenosyl-L-methionine:8-amino-7-oxononanoate aminotransferase, EC 2.6.1.62
   8-amino-7-oxononanoic acid zwitterion + S-adenosyl-L-methionine ⇌ 7,8-diaminononanoate cation + S-adenosyl-4-methylthio-2-oxobutanoate  (intracellular)
   Genes: FTM_0856
   KEGG R03231

6. RXN-11484.c, EC 2.3.1.47
   8-amino-7-oxononanoic acid zwitterion + CO(2) + holo-[acyl-carrier protein] ⇌ Pimelyl-[acyl-carrier protein] + L-alanine zwitterion  (intracellular)
   Genes: FTM_0854
   KEGG R10124

7. glutaryl-[acp]-methyl-ester:malonyl-[acyl-carrier protein] C-acyltransferase (decarboxylating), EC 2.3.1.179, 2.3.1.41
   CO(2) + holo-[acyl-carrier protein] + 3-Ketopimeloyl-[acp] methyl ester ⇌ carboxyacetyl-[acyl-carrier protein] + Glutaryl-[acp] methyl ester  (intracellular)
   Genes: FTM_0646
   KEGG R10119

8. glutaryl-[acp]-methyl-ester:NADP+ oxidoreductase, EC 1.3.1.10
   H(+) + NADPH + Enoylglutaryl-[acp] methyl ester ⇌ NADP(+) + Glutaryl-[acp] methyl ester  (intracellular)
   Genes: FTM_1056
   KEGG R10118

9. 3-hydroxyglutaryl-[acp]-methyl-ester:NADP+ oxidoreductase, EC 1.1.1.100
   H(+) + NADPH + 3-Ketoglutaryl-[acp] methyl ester ⇌ NADP(+) + 3-Hydroxyglutaryl-[acp] methyl ester  (intracellular)
   Genes: FTM_0648
   KEGG R10116

10. 3-hydroxyglutaryl-[acp]-methyl-ester hydro-lyase, EC 4.2.1.59
   H2O + Enoylglutaryl-[acp] methyl ester ⇌ 3-Hydroxyglutaryl-[acp] methyl ester  (intracellular)
   Genes: FTM_0328
   KEGG R10117

11. 3-hydroxypimeloyl-[acp]-methyl-ester:NADP+ oxidoreductase, EC 1.1.1.100
   H(+) + NADPH + 3-Ketopimeloyl-[acp] methyl ester ⇌ NADP(+) + 3-Hydroxypimeloyl-[acp] methyl ester  (intracellular)
   Genes: FTM_0648
   KEGG R10120

12. 3-hydroxypimeloyl-[acp]-methyl-ester hydro-lyase, EC 4.2.1.59
   H2O + Enoylpimeloyl-[acp] methyl ester ⇌ 3-Hydroxypimeloyl-[acp] methyl ester  (intracellular)
   Genes: FTM_0328
   KEGG R10121

13. pimelyl-[acyl-carrier protein]-methyl-ester:NADP+ oxidoreductase, EC 1.3.1.10
   H(+) + NADPH + Enoylpimeloyl-[acp] methyl ester ⇌ Pimelyl-[acyl-carrier protein] methyl ester + NADP(+)  (intracellular)
   Genes: FTM_1056
   KEGG R10122

14. S-adenosyl-L-methionine:malonyl-CoA O-methyltransferase, EC 2.1.1.197
   H(+) + S-adenosyl-L-homocysteine + Malonyl-[acp] methyl ester ⇌ S-adenosyl-L-methionine + carboxyacetyl-[acyl-carrier protein]  (intracellular)
   Genes: FTM_0853
   KEGG R09543

15. dethiobiotin:sulfur sulfurtransferase, EC 2.8.1.6
   2 H(+) + dethiobiotin(1-) + 2 S-adenosyl-L-methionine + 2 e(-) + a sulfur acceptor ⇌ biotin + 2 5'-deoxyadenosine + 2 L-methionine zwitterion  (intracellular)
   Genes: FTM_0855
   KEGG R01078

16. malonyl-[acyl-carrier protein]-methyl-ester:malonyl-[acyl-carrier protein] C-acyltransferase, EC 2.3.1.179, 2.3.1.41
   CO(2) + holo-[acyl-carrier protein] + 3-Ketoglutaryl-[acp] methyl ester ⇌ carboxyacetyl-[acyl-carrier protein] + Malonyl-[acp] methyl ester  (intracellular)
   Genes: FTM_0646
   KEGG R10115

Subsystem: Biotin metabolism